One subsystem of Model Exported from COBRA Toolbox (emilpaulitz/PCM), a genome-scale metabolic model of an organism or community that the file does not name: 4 reactions and 15 genes.

1. L-Isoleucine:2-oxoglutarate aminotransferase, EC 2.6.1.42
   alpha-Ketoglutarate, 2-Oxoglutarate + H+, proton + L-Isoleucine <=> Glutamate + (S)-3-Methyl-2-oxopentanoic acid  (chloroplast)
   Genes: LOC11434910

2. (S)-3-methyl-2-oxopentanoate:NAD+ 2-oxidoreductase (CoA-methylbutanoylating), EC 1.2.1.25
   NAD+ + CoA + 3 H+, proton + (S)-3-Methyl-2-oxopentanoic acid <=> NADH + CO2, carbon dioxide + (S)-2-Methylbutanoyl-CoA  (chloroplast)
   Genes: lcl_NC_003119.8_prot_YP_001381744.1_74 or lcl_NC_053044.1_prot_XP_039687831.1_1129 or lcl_NC_053045.1_prot_XP_039688976.1_1296 or lcl_NC_053047.1_prot_XP_039691188.1_1729 or lcl_NC_053048.1_prot_XP_039683191.1_5159
   Note: Evidence and GPR from Uniprot or BRENDA

3. (2S,3S)-3-hydroxy-2-methylbutanoyl-CoA hydro-liase, EC 4.2.1.17
   (2S,3S)-3-Hydroxy-2-methylbutanoyl-CoA <=> H2O, water + 2-Methylbut-2-enoyl-CoA  (chloroplast)
   Genes: Naga_100220g12 or Naga_100034g21 or Naga_100466g3 or Naga_100113g7 or Naga_100196g7 or Naga_100268g10 or Naga_100001g38 or Naga_100006g36 or Naga_100006g32
   Note: Evidence and GPR from Uniprot or BRENDA

4. acetyl-CoA:propanoyl-CoA 2-C-acetyltransferase;, EC 2.3.1.16, 2.3.1.9
   [FA0705] CoA 2:0 [Acetyl coenzyme A] + Propanoyl-CoA <=> CoA + 2-Methylacetoacetyl-CoA  (chloroplast)
   Note: Evidence and GPR from Uniprot or BRENDA

Subsystem: MetaCyc:L-isoleucine degradation I